gondoate biosynthesis (anaerobic) in an organism or community that the file does not name
Subsystem of ec042 (PaulineGHG/aucomana), a genome-scale metabolic model of an organism or community that the file does not name. It holds 4 reactions and 7 genes.

1. RXN-16629
   an oleoyl-[acp] + a malonyl-[acp] + H+ => an (11Z)-3-oxo-icos-11-enoyl-[acp] + a soluble [acyl-carrier protein] + CO2  (cytosol)
   Genes: (EC042_1165) or (EC042_1161) or (EC042_2564)

2. RXN-16630
   an (11Z)-3-oxo-icos-11-enoyl-[acp] + NADPH + H+ => a (3R,11Z)-3-hydroxy-icos-11-enoyl-[acp] + NADP+  (cytosol)
   Genes: (EC042_1163) or (EC042_3753)

3. RXN-16631
   a (3R,11Z)-3-hydroxy-icos-11-enoyl-[acp] => a (2E,11Z)-icosa-2,11-dienoyl-[acp] + H2O  (cytosol)
   Genes: EC042_1039

4. RXN-16632
   a (2E,11Z)-icosa-2,11-dienoyl-[acp] + NADH + H+ => a gondoyl-[acp] + NAD+  (cytosol)
   Genes: EC042_1414

Genes: EC042_1165, EC042_1161, EC042_2564, EC042_1163, EC042_3753, EC042_1039, EC042_1414